A KEGG organism pathway
Organism: Acinetobacter sp. C26M
Projected from a reference pathway through KEGG orthologs, so not all of it need apply to this organism.
Only part of this genome's gene assignments is listed here.

## Reaction sequence 1 (genes listed for only part of it)
1. Palmitoyl-CoA => trans-Hexadec-2-enoyl-CoA. Reaction R01279.
2. trans-Hexadec-2-enoyl-CoA <=> (S)-3-Hydroxyhexadecanoyl-CoA. (S)-3-Hydroxyhexadecanoyl-CoA <=> trans-Hexadec-2-enoyl-CoA + H2O (R04738, EC 4.2.1.17). Catalysed by 3-hydroxyacyl-CoA dehydrogenase / enoyl-CoA hydratase / 3-hydroxybutyryl-CoA epimerase / enoyl-CoA isomerase: fadB (NDN11_16505).
3. (S)-3-Hydroxyhexadecanoyl-CoA <=> 3-Oxopalmitoyl-CoA. (S)-3-Hydroxyhexadecanoyl-CoA + NAD+ <=> 3-Oxopalmitoyl-CoA + NADH + H+ (R04737, EC 1.1.1.35). Catalysed by 3-hydroxyacyl-CoA dehydrogenase / enoyl-CoA hydratase / 3-hydroxybutyryl-CoA epimerase / enoyl-CoA isomerase: fadB.
4. 3-Oxopalmitoyl-CoA <=> Tetradecanoyl-CoA + Acetyl-CoA. Tetradecanoyl-CoA + Acetyl-CoA <=> CoA + 3-Oxopalmitoyl-CoA (R03991, EC 2.3.1.16). Catalysed by acetyl-CoA acyltransferase: fadA (NDN11_16510).
5. Tetradecanoyl-CoA => trans-Tetradec-2-enoyl-CoA. Reaction R03990.
6. trans-Tetradec-2-enoyl-CoA <=> (S)-3-Hydroxytetradecanoyl-CoA. (S)-3-Hydroxytetradecanoyl-CoA <=> trans-Tetradec-2-enoyl-CoA + H2O (R04740, EC 4.2.1.17). Catalysed by 3-hydroxyacyl-CoA dehydrogenase / enoyl-CoA hydratase / 3-hydroxybutyryl-CoA epimerase / enoyl-CoA isomerase: fadB.
7. (S)-3-Hydroxytetradecanoyl-CoA <=> 3-Oxotetradecanoyl-CoA. (S)-3-Hydroxytetradecanoyl-CoA + NAD+ <=> 3-Oxotetradecanoyl-CoA + NADH (R04739, EC 1.1.1.35). Catalysed by 3-hydroxyacyl-CoA dehydrogenase / enoyl-CoA hydratase / 3-hydroxybutyryl-CoA epimerase / enoyl-CoA isomerase: fadB.
8. 3-Oxotetradecanoyl-CoA <=> Lauroyl-CoA + Acetyl-CoA. Lauroyl-CoA + Acetyl-CoA <=> CoA + 3-Oxotetradecanoyl-CoA (R03858, EC 2.3.1.16). Catalysed by acetyl-CoA acyltransferase: fadA.
9. Lauroyl-CoA => 2-trans-Dodecenoyl-CoA. Reaction R03857.
10. 2-trans-Dodecenoyl-CoA <=> (S)-3-Hydroxydodecanoyl-CoA. (S)-3-Hydroxydodecanoyl-CoA <=> 2-trans-Dodecenoyl-CoA + H2O (R04170, EC 4.2.1.17). Catalysed by 3-hydroxyacyl-CoA dehydrogenase / enoyl-CoA hydratase / 3-hydroxybutyryl-CoA epimerase / enoyl-CoA isomerase: fadB.
11. (S)-3-Hydroxydodecanoyl-CoA <=> 3-Oxododecanoyl-CoA. (S)-3-Hydroxydodecanoyl-CoA + NAD+ <=> 3-Oxododecanoyl-CoA + NADH + H+ (R04741, EC 1.1.1.35). Catalysed by 3-hydroxyacyl-CoA dehydrogenase / enoyl-CoA hydratase / 3-hydroxybutyryl-CoA epimerase / enoyl-CoA isomerase: fadB.
12. 3-Oxododecanoyl-CoA <=> Decanoyl-CoA + Acetyl-CoA. Decanoyl-CoA + Acetyl-CoA <=> CoA + 3-Oxododecanoyl-CoA (R04742, EC 2.3.1.16). Catalysed by acetyl-CoA acyltransferase: fadA.
13. Decanoyl-CoA => trans-Dec-2-enoyl-CoA. Reaction R04754.
14. trans-Dec-2-enoyl-CoA <=> (S)-Hydroxydecanoyl-CoA. (S)-Hydroxydecanoyl-CoA <=> trans-Dec-2-enoyl-CoA + H2O (R04744, EC 4.2.1.17). Catalysed by 3-hydroxyacyl-CoA dehydrogenase / enoyl-CoA hydratase / 3-hydroxybutyryl-CoA epimerase / enoyl-CoA isomerase: fadB.
15. (S)-Hydroxydecanoyl-CoA <=> 3-Oxodecanoyl-CoA. Reaction R04743.
16. 3-Oxodecanoyl-CoA <=> Octanoyl-CoA + Acetyl-CoA. Octanoyl-CoA + Acetyl-CoA <=> CoA + 3-Oxodecanoyl-CoA (R03778, EC 2.3.1.16). Catalysed by acetyl-CoA acyltransferase: fadA.
17. Octanoyl-CoA => trans-Oct-2-enoyl-CoA. Reaction R03777.
18. trans-Oct-2-enoyl-CoA <=> (S)-3-Hydroxyoctanoyl-CoA. (S)-3-Hydroxyoctanoyl-CoA <=> trans-Oct-2-enoyl-CoA + H2O (R04746, EC 4.2.1.17). Catalysed by 3-hydroxyacyl-CoA dehydrogenase / enoyl-CoA hydratase / 3-hydroxybutyryl-CoA epimerase / enoyl-CoA isomerase: fadB.
19. (S)-3-Hydroxyoctanoyl-CoA <=> 3-Oxooctanoyl-CoA. (S)-3-Hydroxyoctanoyl-CoA + NAD+ <=> 3-Oxooctanoyl-CoA + NADH + H+ (R04745, EC 1.1.1.35). Catalysed by 3-hydroxyacyl-CoA dehydrogenase / enoyl-CoA hydratase / 3-hydroxybutyryl-CoA epimerase / enoyl-CoA isomerase: fadB.
20. 3-Oxooctanoyl-CoA <=> Hexanoyl-CoA + Acetyl-CoA. Hexanoyl-CoA + Acetyl-CoA <=> CoA + 3-Oxooctanoyl-CoA (R04747, EC 2.3.1.16). Catalysed by acetyl-CoA acyltransferase: fadA.
21. Hexanoyl-CoA => trans-Hex-2-enoyl-CoA. Reaction R04751.
22. trans-Hex-2-enoyl-CoA <=> (S)-Hydroxyhexanoyl-CoA. (S)-Hydroxyhexanoyl-CoA <=> trans-Hex-2-enoyl-CoA + H2O (R04749, EC 4.2.1.17). Catalysed by 3-hydroxyacyl-CoA dehydrogenase / enoyl-CoA hydratase / 3-hydroxybutyryl-CoA epimerase / enoyl-CoA isomerase: fadB.
23. (S)-Hydroxyhexanoyl-CoA <=> 3-Oxohexanoyl-CoA. (S)-Hydroxyhexanoyl-CoA + NAD+ <=> 3-Oxohexanoyl-CoA + NADH + H+ (R04748, EC 1.1.1.35). Catalysed by 3-hydroxyacyl-CoA dehydrogenase / enoyl-CoA hydratase / 3-hydroxybutyryl-CoA epimerase / enoyl-CoA isomerase: fadB.
24. 3-Oxohexanoyl-CoA <=> Butanoyl-CoA + Acetyl-CoA. Acetyl-CoA + Butanoyl-CoA <=> CoA + 3-Oxohexanoyl-CoA (R01177, EC 2.3.1.16). Catalysed by acetyl-CoA acyltransferase: fadA.
25. Butanoyl-CoA <=> Crotonoyl-CoA. Reaction R01175.
26. Crotonoyl-CoA <=> (S)-3-Hydroxybutanoyl-CoA. (S)-3-Hydroxybutanoyl-CoA <=> Crotonoyl-CoA + H2O (R03026, EC 4.2.1.17). Catalysed by 3-hydroxyacyl-CoA dehydrogenase / enoyl-CoA hydratase / 3-hydroxybutyryl-CoA epimerase / enoyl-CoA isomerase: fadB.
27. (S)-3-Hydroxybutanoyl-CoA <=> Acetoacetyl-CoA. (S)-3-Hydroxybutanoyl-CoA + NAD+ <=> Acetoacetyl-CoA + NADH + H+ (R01975, EC 1.1.1.35). Catalysed by 3-hydroxyacyl-CoA dehydrogenase / enoyl-CoA hydratase / 3-hydroxybutyryl-CoA epimerase / enoyl-CoA isomerase: fadB.
28. Acetoacetyl-CoA <=> Acetyl-CoA. 2 Acetyl-CoA <=> CoA + Acetoacetyl-CoA (R00238, EC 2.3.1.16). Catalysed by acetyl-CoA acyltransferase: fadA.

## Further reactions
Acetyl-CoA => Malonyl-CoA. ATP + Acetyl-CoA + HCO3- <=> ADP + Orthophosphate + Malonyl-CoA (R00742, EC 6.4.1.2). Catalysed by acetyl-CoA carboxylase, biotin carboxylase subunit: accC (NDN11_10120); acetyl-CoA carboxylase carboxyl transferase subunit beta: accD (NDN11_15035).

This pathway is Fatty acid metabolism - Acinetobacter sp. C26M.
KEGG pathway accz01212
Class: Pathway map

## Modules complete in this genome
beta-Oxidation (M00087)
